Riboflavin metabolism in an organism that the file does not name
Subsystem of Clostridium_ramosum (ChildrenGutMicrobialGEMs), a genome-scale metabolic model of an organism that the file does not name. It holds 9 reactions.

1. GTP 7,8-8,9-dihydrolase (pyrophosphate-forming), EC 3.5.4.25
   3 H2O + GTP → PPi + H+ + Formate + 2,5-Diamino-6-(5'-phosphoribosylamino)-4-pyrimidineone  (cytosol)
   Genes: unknown gene

2. 2,5-Diamino-6-hydroxy-4-(5-phosphoribosylamino)-pyrimidine, EC 3.5.4.26
   H+ + H2O + 2,5-Diamino-6-(5'-phosphoribosylamino)-4-pyrimidineone → NH3 + 5-Amino-6--5-phosphoribosylaminouracil  (cytosol)
   Genes: unknown gene

3. 5-amino-6-(5-phosphoribitylamino)uracil:NADP+ 1'-oxidoreductase, EC 1.1.1.193
   H+ + NADPH + 5-Amino-6--5-phosphoribosylaminouracil → NADP + 5-Amino-6--5-phosphoribitylaminouracil  (cytosol)
   Genes: unknown gene

4. pyrimidine phosphatase, EC 3.1.3.-
   H2O + 5-Amino-6--5-phosphoribitylaminouracil → H+ + Phosphate + 4--1-D-Ribitylamino-5-aminouracil  (cytosol)
   Genes: unknown gene

5. 6,7-Dimethyl-8-(1-D-ribityl)lumazine:6,7-dimethyl-8-(1-D-ribityl), EC 2.5.1.78
   4--1-D-Ribitylamino-5-aminouracil + 3-4-dihydroxy-2-butanone4-phosphate → H+ + 2 H2O + Phosphate + 6-7-Dimethyl-8--1-D-ribityllumazine  (cytosol)
   Genes: unknown gene

6. 6,7-Dimethyl-8-(1-D-ribityl)lumazine:6,7-dimethyl-8-(1-D-ribityl), EC 2.5.1.9
   2 6-7-Dimethyl-8--1-D-ribityllumazine → Riboflavin + 4--1-D-Ribitylamino-5-aminouracil  (cytosol)
   Genes: unknown gene

7. ATP:riboflavin 5'-phosphotransferase, EC 2.7.1.26
   ATP + Riboflavin ⇌ ADP + FMN  (cytosol)

8. ATP:FMN adenylyltransferase, EC 2.7.7.2
   ATP + FMN → PPi + FAD  (cytosol)

9. 3,4-Dihydroxy-2-butanone 4-phosphate synthase, EC 4.1.99.12
   D-Ribulose5-phosphate → H+ + Formate + 3-4-dihydroxy-2-butanone4-phosphate  (cytosol)
   Genes: unknown gene